GCA_003697165.2 (dienerlab/2026_strain_course): citrate lyase activation
Organism: an organism or community that the file does not name
3 reactions and 6 genes.

- ATP + Acetate + Citrate (pro-3S)-lyase (thiol form) -> PPi + H+ + AMP + Citrate (pro-3S)-lyase (acetyl form) in the cytosol. Acetate:citrate-(pro-3S)-lyase(thiol-form) ligase (AMP-forming) (EC 6.2.1.22), encoded by CP033092_2_3213.
- ATP + Dephospho-CoA <-> Adenine + 2'-(5''-triphosphoribosyl)-3'-dephospho-CoA in the cytosol. ATP:3'-dephospho-CoA 5-triphosphoribosyltransferase (EC 2.4.2.52), encoded by CP033092_2_3218.
- H+ + O2 + NADH + phenazine-1-carboxylic acid <-> H2O + CO2 + NAD + 1-hydroxyphenazine in the cytosol. 1-hydroxyphenazine synthase (EC 4.1.3.34), encoded by (CP033092_2_3215 and CP033092_2_3216) or CP033092_2_2191 or CP033092_2_3731.

Genes: CP033092_2_3213, CP033092_2_3218, CP033092_2_3215, CP033092_2_3216, CP033092_2_2191, CP033092_2_3731